lipoate salvage II in Enterococcus faecalis V583
Subsystem of Generated by homology with MetaCyc database (JunGeng/Microbiota-D3), a genome-scale metabolic model of Enterococcus faecalis V583. It holds 4 reactions and 5 genes.

- Lipoyl-Protein-N6-lipoyllysine + H2O => (R)-lipoate + 3-methylcrotonoyl-CoA-carboxylase-lysine in the system. lipoamidase, encoded by NP_814766.1 or NP_816600.1. PMID 21768091.
- ATP + (R)-lipoate + H+ => (lipoyl)adenylate + diphosphate in the system. lipoate adenylyl transferase;lipoate-ATP adenylate transferase;lipoate-protein ligase, encoded by NP_814403.1 or NP_816371.1. Rhea 12914; KEGG R07770.
- Gcv-H + (lipoyl)adenylate => AMP + PROTEIN-LIPOYLLYSINE + 2 H+ in the system. lipoatemdashprotein ligase, encoded by NP_814403.1 or NP_816371.1.
- 3-methylcrotonoyl-CoA-carboxylase-lysine + PROTEIN-LIPOYLLYSINE <=> Gcv-H + Lipoyl-Protein-N6-lipoyllysine in the system. lipoyl-[GcvH]:protein N-lipoyltamidoransferase (EC 2.3.1.200), encoded by NP_814874.1. Rhea 16416.